SRR9220552.asm1 (Gibbons-Lab/2021_microbiome_course_data): Cofactor and Prosthetic Group Metabolism
Organism: an organism or community that the file does not name
16 reactions and 16 genes.
The model file names no subsystems; reactions are grouped by the subsystem or pathway that their identifiers have in BiGG, VMH, KEGG or MetaCyc, so a group may be only a fragment of its pathway.

reaction | equation | compartment | EC | gene rule | PMID
4-(cytidine 5'-diphospho)-2-C-methyl-D-erythritol kinase | 4-(cytidine 5'-diphospho)-2-C-methyl-D-erythritol + ATP → 2-phospho-4-(cytidine 5'-diphospho)-2-C-methyl-D-erythritol + ADP + H+ | cytosol | - | k141_20_6 | -
Dephospho-CoA kinase | ATP + Dephospho-CoA → ADP + CoA + H+ | cytosol | - | k141_33_661 | -
ATP:GTP 3'-diphosphotransferase | ATP + GTP → AMP + Guanosine 3'-diphosphate 5'-triphosphate + H+ | cytosol | 2.7.6.5 | k141_33_1066 or k141_33_1096 | -
Hydroxymethylpyrimidine kinase (ATP) | 4-Amino-5-hydroxymethyl-2-methylpyrimidine + ATP → 4-Amino-2-methyl-5-phosphomethylpyrimidine + ADP + H+ | cytosol | - | k141_33_1216 | -
Lipoate-ATP adenylate transferase | ATP + H+ + Lipoate → Lipoyl-AMP + Diphosphate | cytosol | - | k141_14_153 | -
NAD kinase | ATP + NAD+ → ADP + NADP+ + H+ | cytosol | - | k141_33_981 | -
Phosphopantothenate-cysteine ligase | D-4'-Phosphopantothenate + CTP + L-Cysteine → N-((R)-4-Phosphopantothenoyl)-L-cysteine + CMP + Diphosphate + H+ | cytosol | - | k141_33_431 | -
Pyridoxal kinase | ATP + Pyridoxal → ADP + Pyridoxal 5'-phosphate + H+ | cytosol | - | k141_33_1216 | -
Riboflavin kinase | ATP + Riboflavin C17H20N4O6 → ADP + FMN C17H19N4O9P + H+ | cytosol | - | k141_33_296 | -
FMN adenylyltransferase | ATP + FMN C17H19N4O9P + H+ → FAD + Diphosphate | cytosol | - | k141_33_296 | -
Staphyloferrin A Mediated Iron Acquisition | Fe2+ + Staphyloferrin A ⇌ Iron bound extracellular staphyloferrin A | extracellular space | - | k141_33_657 | -
Staphyloferrin B Mediated Iron Acquisition | Fe2+ + Staphyloferrin B ⇌ Iron bound extracellular staphyloferrin B | extracellular space | - | k141_33_657 | -
Hydrogen peroxide reductase (thioredoxin) | Hydrogen peroxide + Reduced thioredoxin → 2 H2O + Oxidized thioredoxin | cytosol | 1.11.1.15, 1.11.1.16 | k141_14_144 or k141_26_26 or k141_33_970 or (k141_14_144 and k141_26_26) or (k141_26_25 and k141_26_26) | -
Glycine-cleavage complex | GcvH N6-(lipoyl)lysine + Glycine + H+ → CO2 + S-Aminomethyldihydrolipoylprotein (gcvH) | cytosol | - | k141_14_148 | -
Glycine cleavage complex | S-Aminomethyldihydrolipoylprotein (gcvH) + 5,6,7,8-Tetrahydrofolate → Dihydrolipolprotein (gcvH) + 5,10-Methylenetetrahydrofolate + Ammonium | cytosol | - | k141_14_148 | -
Glycine-cleavage complex | Dihydrolipolprotein (gcvH) + NAD+ ⇌ GcvH N6-(lipoyl)lysine + H+ + NADH | cytosol | - | k141_14_148 and k141_33_1011 | -

Genes: k141_20_6, k141_33_661, k141_33_296, k141_14_148, k141_33_1011, k141_33_1066, k141_33_1096, k141_33_1216, k141_14_153, k141_33_981, k141_33_431, k141_33_657, k141_14_144, k141_26_26, k141_33_970, k141_26_25